Pathway: Glutathione metabolism - Aeromonas sp. CU5
KEGG pathway aem00480
Organism: Aeromonas sp. CU5 (Prokaryotes > Bacteria > other Gammaproteobacteria > Aeromonas)
Genes are placed on KEGG's reference pathway by orthology. The organism may not use every step.
Class: Metabolism > Metabolism of other amino acids

[Glutathione biosynthesis, glutamate => glutathione (module M00118, complete in this genome)]
(1) L-Glutamate => gamma-L-Glutamyl-L-cysteine. ATP + L-Glutamate + L-Cysteine <=> ADP + Orthophosphate + gamma-L-Glutamyl-L-cysteine (R00894, EC 6.3.2.2). Catalysed by glutamate---cysteine ligase: CK911_20190.
(2) gamma-L-Glutamyl-L-cysteine => Glutathione. ATP + gamma-L-Glutamyl-L-cysteine + Glycine <=> ADP + Orthophosphate + Glutathione (R00497, EC 6.3.2.3). Catalysed by glutathione synthase: CK911_11865.

[Further reactions]
* NADPH + Glutathione disulfide => NADP+ + Glutathione. 2 Glutathione + NADP+ <=> Glutathione disulfide + NADPH + H+ (R00115, EC 1.8.1.7). Catalysed by glutathione reductase (NADPH): CK911_17390.
* Glutathione => Glutathione disulfide. Hydrogen peroxide + 2 Glutathione <=> Glutathione disulfide + 2 H2O (R00274, EC 1.11.1.9). Catalysed by glutathione peroxidase: CK911_08275, CK911_19710.
* Glutathione => Cys-Gly + L-Glutamate. Glutathione + H2O <=> Cys-Gly + L-Glutamate (R00494, EC 3.4.19.13). Catalysed by gamma-glutamyltranspeptidase / glutathione hydrolase: ggt (CK911_11075).
* Cys-Gly => Glycine + L-Cysteine. Cys-Gly + H2O <=> L-Cysteine + Glycine (R00899, EC 3.4.11.1, 3.4.11.2, 3.4.11.23, 3.4.13.-). Catalysed by leucyl aminopeptidase: CK911_07295, CK911_11255, CK911_15320; aminopeptidase N: CK911_06850; dipeptidase D: CK911_20875; PepB aminopeptidase: CK911_08995, CK911_09000.
* Glutathione + L-Amino acid => (5-L-Glutamyl)-L-amino acid + Cys-Gly. Glutathione + L-Amino acid <=> Cys-Gly + (5-L-Glutamyl)-L-amino acid (R01262, EC 2.3.2.2). Catalysed by gamma-glutamyltranspeptidase / glutathione hydrolase: ggt.
* RX + Glutathione => R-S-Glutathione. RX + Glutathione <=> Halide + R-S-Glutathione (R03522, EC 2.5.1.18). Catalysed by glutathione S-transferase: CK911_02500, CK911_06955, CK911_11700, CK911_18645.
* R-S-Glutathione => R-S-Cysteinylglycine + L-Glutamate. R-S-Glutathione + H2O <=> R-S-Cysteinylglycine + L-Glutamate (R03916, EC 2.3.2.2). Catalysed by gamma-glutamyltranspeptidase / glutathione hydrolase: ggt.
* R-S-Cysteinylglycine => S-Substituted L-cysteine + Glycine. R-S-Cysteinylglycine + H2O <=> S-Substituted L-cysteine + Glycine (R04951, EC 3.4.11.1, 3.4.11.2, 3.4.11.23, 3.4.13.-). Catalysed by leucyl aminopeptidase: CK911_07295, CK911_11255, CK911_15320; aminopeptidase N: CK911_06850; dipeptidase D: CK911_20875; PepB aminopeptidase: CK911_08995, CK911_09000.
* Glutathione => Glutathione disulfide. 2 Glutathione + ROOH <=> Glutathione disulfide + H2O + ROH (R12578, EC 1.11.1.27). Catalysed by glutaredoxin/glutathione-dependent peroxiredoxin: CK911_11335.
* NADP+ => NADPH. Isocitrate + NADP+ <=> 2-Oxoglutarate + CO2 + NADPH + H+ (R00267, EC 1.1.1.42). Catalysed by isocitrate dehydrogenase: CK911_03920.
* L-Ornithine => Putrescine. L-Ornithine <=> Putrescine + CO2 (R00670, EC 4.1.1.17). Catalysed by ornithine decarboxylase: CK911_11325.
* Putrescine => Spermidine. S-Adenosylmethioninamine + Putrescine <=> 5'-Methylthioadenosine + Spermidine (R01920, EC 2.5.1.16). Catalysed by spermidine synthase: CK911_18125.
* Cadaverine => Aminopropylcadaverine. S-Adenosylmethioninamine + Cadaverine <=> 5'-Methylthioadenosine + Aminopropylcadaverine (R08359, EC 2.5.1.16). Catalysed by spermidine synthase: CK911_18125.

[Other genes on the map]
* [EC:3.4.13.-]

[Compounds on the reference map, across all species]
NADPH; NADP+; Acetyl-CoA; L-Glutamate; Glycine; Glutathione; Ascorbate; L-Ornithine; L-Cysteine; Glutathione disulfide; Putrescine; L-Amino acid; Spermidine; gamma-L-Glutamyl-L-cysteine; Spermine; RX; Cys-Gly; Cadaverine; 5-Oxoproline; Trypanothione; R-S-Glutathione; Trypanothione disulfide; Bis-gamma-glutamylcystine; (5-L-Glutamyl)-L-amino acid; Dehydroascorbate; S-Substituted L-cysteine; S-Substituted N-acetyl-L-cysteine; R-S-Cysteinylglycine; Glutathionylspermidine; Glutathionylspermine; Bis(glutathionyl)spermine; Bis(glutathionyl)spermine disulfide; Aminopropylcadaverine; Glutathionylaminopropylcadaverine; Homotrypanothione; Homotrypanothione disulfide; Tryparedoxin; Tryparedoxin disulfide

[Modules complete in this genome]
* Glutathione biosynthesis, glutamate => glutathione (M00118)

[Related pathways]
* Arginine biosynthesis; Alanine, aspartate and glutamate metabolism; Cysteine and methionine metabolism; Taurine and hypotaurine metabolism; Cyanoamino acid metabolism
